EMBL GEMs Paeniclostridium sordellii CBA7122: Lipids
Organism: Paeniclostridium sordellii CBA7122
4 reactions and 1 gene.
The model file names no subsystems; reactions are grouped by the subsystem or pathway that their identifiers have in BiGG, VMH, KEGG or MetaCyc, so a group may be only a fragment of its pathway.

1. Acetyl CoA C acyltransferase  decanoyl CoA, EC 2.3.1.16
   Acetyl-CoA + Decanoyl CoA ⇌ 3-Oxododecanoyl-CoA + CoA  (cytosol)

2. Acetyl CoA C acyltransferase  dodecanoyl CoA
   Acetyl-CoA + Dodecanoyl CoA n C120CoA ⇌ 3-Oxotetradecanoyl-CoA + CoA  (cytosol)

3. Acyl CoA dehydrogenase  decanoyl CoA, EC 1.1.1, 1.3.99.3
   NAD+ + Decanoyl CoA ⇌ Trans-Dec-2-enoyl-CoA + H+ + NADH  (cytosol)
   Genes: WP_054629532.1

4. Acyl CoA dehydrogenase  dodecanoyl CoA
   NAD+ + Dodecanoyl CoA n C120CoA ⇌ H+ + NADH + Trans Dodec 2 enoyl CoA  (cytosol)
   Genes: WP_054629532.1